Fatty acid biosynthesis in Thiobacillus denitrificans ATCC 25259
Subsystem of KBase model GCF_000012745.1, a genome-scale metabolic model of Thiobacillus denitrificans ATCC 25259. It holds 29 reactions and 10 genes.
The model file names no subsystems; reactions are grouped by the subsystem or pathway that their identifiers have in BiGG, VMH, KEGG or MetaCyc, so a group may be only a fragment of its pathway.

reaction | equation | compartment | EC | gene rule | PMID
biotin-carboxyl-carrier-protein:carbon-dioxide ligase (ADP-forming) | ATP + H2CO3 + Holo-[carboxylase] <=> ADP + Phosphate + H+ + Carboxybiotin-carboxyl-carrier protein | cytosol | 6.3.4.14 | TBD_RS00915 and TBD_RS00920 and TBD_RS02330 | -
Dodecanoyl-[acyl-carrier protein]:malonyl-CoA C-acyltransferase(decarboxylating, oxoacyl- and enoyl-reducing) | NADH + 2 H+ + (2E)-Dodecenoyl-[acp] => NAD + Dodecanoyl-ACP | cytosol | 1.3.1.9, 2.3.1.86 | TBD_RS08360 | -
dodecanoyl-[acyl-carrier-protein]:malonyl-[acyl-carrier-protein] C-acyltransferase (decarboxylating) | Dodecanoyl-ACP + Malonyl-acyl-carrierprotein- => CO2 + 3-oxotetradecanoyl-acp + ACP | cytosol | 2.3.1.179, 2.3.1.180, 2.3.1.41 | TBD_RS07735 and TBD_RS07755 | -
(3R)-3-Hydroxytetradecanoyl-[acyl-carrier-protein]:NADP+ oxidoreductase | NADP + HMA <=> NADPH + 3-oxotetradecanoyl-acp | cytosol | 1.1.1.100, 2.3.1.85, 2.3.1.86 | TBD_RS09460 and TBD_RS07745 | -
[Acyl-carrier-protein] acetyltransferase | CoA + H+ + hexadecanoyl-acp <=> Palmitoyl-CoA + ACP | cytosol | - | TBD_RS07750 | -
Malonyl-CoA:[acyl-carrier-protein] S-malonyltransferase | H+ + Malonyl-CoA + ACP <=> CoA + Malonyl-acyl-carrierprotein- | cytosol | 2.3.1.39, 2.3.1.85, 2.3.1.86 | TBD_RS07750 | -
butyryl-[acyl-carrier protein]:malonyl-[acyl-carrier-protein] C-acyltransferase (decarboxylating) | Butyryl-ACP + Malonyl-acyl-carrierprotein- => CO2 + 3-Oxohexanoyl-[acp] + ACP | cytosol | 2.3.1.179, 2.3.1.180, 2.3.1.41 | TBD_RS07735 and TBD_RS07755 | -
(3R)-3-Hydroxyhexanoyl-[acyl-carrier-protein]:NADP+ oxidoreductase | NADP + D-3-Hydroxyhexanoyl-[acp] <=> NADPH + 3-Oxohexanoyl-[acp] | cytosol | 1.1.1.100, 2.3.1.85, 2.3.1.86 | TBD_RS09460 and TBD_RS07745 | -
acetyl-CoA:[acyl-carrier-protein] S-acetyltransferase | Acetyl-CoA + ACP <=> CoA + Acetyl-ACP | cytosol | 2.3.1.179, 2.3.1.180, 2.3.1.38 | TBD_RS07735 and TBD_RS07755 | -
Acyl-[acyl-carrier-protein]:malonyl-[acyl-carrier-protein] C-acyltransferase (decarboxylating) | Malonyl-acyl-carrierprotein- + Acetyl-ACP => CO2 + Acetoacetyl-ACP + ACP | cytosol | 2.3.1.179, 2.3.1.180, 2.3.1.41 | TBD_RS07735 and TBD_RS07755 | -
(3R)-3-Hydroxybutanoyl-[acyl-carrier protein]:NADP+ oxidoreductase | NADP + (R)-3-Hydroxybutanoyl-[acyl-carrier protein] <=> NADPH + Acetoacetyl-ACP | cytosol | 1.1.1.100, 2.3.1.85, 2.3.1.86 | TBD_RS09460 and TBD_RS07745 | -
fatty-acyl-ACP synthase (n-C14:0ACP), mitochondrial | H2O + 2 NADP + CO2 + Myristoyl-ACP + ACP => 2 NADPH + 2 H+ + Dodecanoyl-ACP + Malonyl-acyl-carrierprotein- | cytosol | - | - | -
hexanoyl-[acyl-carrier protein]:malonyl-[acyl-carrier-protein] C-acyltransferase (decarboxylating) | H+ + Hexanoyl-ACP + Malonyl-acyl-carrierprotein- => CO2 + 3-oxooctanoyl-acp + ACP | cytosol | 2.3.1.179, 2.3.1.180, 2.3.1.41 | TBD_RS07735 and TBD_RS07755 | -
(3R)-3-Hydroxyoctanoyl-[acyl-carrier-protein]:NADP+ oxidoreductase | NADP + (R)-3-Hydroxyoctanoyl-[acyl-carrier protein] <=> NADPH + H+ + 3-oxooctanoyl-acp | cytosol | 1.1.1.100, 2.3.1.85, 2.3.1.86 | TBD_RS09460 and TBD_RS07745 | -
Decanoyl-[acyl-carrier protein]:malonyl-[acyl-carrier-protein] C-acyltransferase (decarboxylating) | Decanoyl-ACP + Malonyl-acyl-carrierprotein- => CO2 + 3-oxododecanoyl-acp + ACP | cytosol | 2.3.1.179, 2.3.1.180, 2.3.1.41 | TBD_RS07735 and TBD_RS07755 | -
(3R)-3-Hydroxydodecanoyl-[acyl-carrier-protein]:NADP+ oxidoreductase | NADP + D-3-Hydroxydodecanoyl-[acp] <=> NADPH + 3-oxododecanoyl-acp | cytosol | 1.1.1.100, 2.3.1.85, 2.3.1.86 | TBD_RS09460 and TBD_RS07745 | -
Tetradecanoyl-[acyl-carrier protein]:malonyl-[acyl-carrier-protein] C-acyltransferase (decarboxylating) | Myristoyl-ACP + Malonyl-acyl-carrierprotein- => CO2 + 3-oxohexadecanoyl-acp + ACP | cytosol | 2.3.1.179, 2.3.1.180, 2.3.1.41 | TBD_RS07735 and TBD_RS07755 | -
(3R)-3-Hydroxypalmitoyl-[acyl-carrier-protein]:NADP+ oxidoreductase | NADP + R-3-hydroxypalmitoyl-acyl-carrierprotein- <=> NADPH + 3-oxohexadecanoyl-acp | cytosol | 1.1.1.100, 2.3.1.85, 2.3.1.86 | TBD_RS09460 and TBD_RS07745 | -
Octanoyl-[acyl-carrier protein]:malonyl-[acyl-carrier-protein] C-acyltransferase (decarboxylating) | Octanoyl-ACP + Malonyl-acyl-carrierprotein- => CO2 + 3-oxodecanoyl-acp + ACP | cytosol | 2.3.1.179, 2.3.1.180, 2.3.1.41 | TBD_RS07735 and TBD_RS07755 | -
(3R)-3-Hydroxydecanoyl-[acyl-carrier-protein]:NADP+ oxidoreductase | NADP + (R)-3-Hydroxydecanoyl-[acyl-carrier protein] <=> NADPH + H+ + 3-oxodecanoyl-acp | cytosol | 1.1.1.100, 2.3.1.85, 2.3.1.86 | TBD_RS09460 and TBD_RS07745 | -
Decanoyl-[acyl-carrier protein]:malonyl-CoA C-acyltransferase(decarboxylating, oxoacyl- and enoyl-reducing) | NADH + 2 H+ + (2E)-Decenoyl-[acp] => NAD + Decanoyl-ACP | cytosol | 1.3.1.9, 2.3.1.86 | TBD_RS08360 | -
Butyryl-[acyl-carrier protein]:malonyl-CoA C-acyltransferase(decarboxylating, oxoacyl- and enoyl-reducing) | NADH + 2 H+ + But-2-enoyl-[acyl-carrier protein] => NAD + Butyryl-ACP | cytosol | 1.3.1.9, 2.3.1.86 | TBD_RS08360 | -
rxn07579 | NADH + H+ + (2E)-Octadecenoyl-[acp] <=> NAD + Stearoyl-[acyl-carrier protein] | cytosol | 1.3.1.-, 1.3.1.9 | TBD_RS08360 | -
fatty-acid--CoA ligase (hexadecenoate), peroxisomal | ATP + CoA + hexadecenoate => PPi + AMP + Hexadecenoyl-CoA | cytosol | - | TBD_RS13030 | -
Octanoyl-[acyl-carrier protein]:malonyl-CoA C-acyltransferase(decarboxylating, oxoacyl- and enoyl-reducing) | NADH + H+ + (2E)-Octenoyl-[acp] => NAD + Octanoyl-ACP | cytosol | 1.3.1.9, 2.3.1.86 | TBD_RS08360 | -
Palmitate:CoA ligase (AMP-forming) | ATP + CoA + Palmitate => PPi + AMP + H+ + Palmitoyl-CoA | cytosol | 6.2.1.3 | TBD_RS13030 | -
Hexadecanoyl-[acyl-carrier protein]:malonyl-CoA C-acyltransferase(decarboxylating, oxoacyl- and enoyl-reducing) | NADH + H+ + (2E)-Hexadecenoyl-[acp] => NAD + hexadecanoyl-acp | cytosol | 1.3.1.9, 2.3.1.86 | TBD_RS08360 | -
Tetradecanoyl-[acyl-carrier protein]:malonyl-CoA C-acyltransferase(decarboxylating, oxoacyl- and enoyl-reducing) | NADH + 2 H+ + (2E)-Tetradecenoyl-[acp] => NAD + Myristoyl-ACP | cytosol | 1.3.1.9, 2.3.1.86 | TBD_RS08360 | -
Hexanoyl-[acyl-carrier protein]:malonyl-CoA C-acyltransferase(decarboxylating, oxoacyl- and enoyl-reducing) | NADH + H+ + (2E)-Hexenoyl-[acp] => NAD + Hexanoyl-ACP | cytosol | 1.3.1.9, 2.3.1.86 | TBD_RS08360 | -